# Vancomycin resistance - Hydrogenobaculum sp. SN
KEGG pathway hys01502
Organism: Hydrogenobaculum sp. SN (Prokaryotes > Bacteria > Aquificota > Hydrogenobaculum)
Genes are placed on KEGG's reference pathway by orthology. The organism may not use every step.
Class: Human Diseases > Drug resistance: antimicrobial

[Genes]
- HydSN_0148: D-alanine--D-alanine ligase [K01921; EC 6.3.2.4]
- HydSN_1027: alanine racemase [K01775; EC 5.1.1.1]
- HydSN_1381: UDP-N-acetylmuramoyl-tripeptide--D-alanyl-D-alanine ligase [K01929; EC 6.3.2.10]
- HydSN_1214: Phospho-N-acetylmuramoyl-pentapeptide-transferase [K01000; EC 2.7.8.13]
- HydSN_0221: UDP-N-acetylglucosamine-N-acetylmuramylpentapeptide N-acetylglucosamine transferase [K02563; EC 2.4.1.227]
